Glyoxylate and dicarboxylate metabolism in Bacteroides cellulosilyticus (metagenomic species pangenome msp_0003)
Subsystem of Gut microbiome atlas model msp_0003, a genome-scale metabolic model of Bacteroides cellulosilyticus (metagenomic species pangenome msp_0003). It holds 16 reactions.
The model file names no subsystems; reactions are grouped by the subsystem or pathway that their identifiers have in BiGG, VMH, KEGG or MetaCyc, so a group may be only a fragment of its pathway.

- 2 H2O2 → 2 H2O + O2 in the cytosol. hydrogen-peroxide:hydrogen-peroxide oxidoreductase (EC 1.11.1.6), no gene assigned.
- Tartrate → H2O + Oxaloacetate in the cytosol. (R,R)-Tartrate hydro-lyase (EC 4.2.1.32, 4.2.1.81), no gene assigned.
- 4-Hydroxy-2-oxoglutarate → Pyruvate + Glyoxalate in the cytosol. 4-Hydroxy-2-oxoglutarate glyoxylate-lyase (EC 4.1.3.16, 4.1.1.3, 4.1.2.14), no gene assigned.
- NADPH + Glyoxalate + H+ → NADP + Glycolate in the cytosol. Glycolate:NADP+ oxidoreductase (EC 1.1.1.79, 1.1.1.26), no gene assigned.
- O2 + Glycolate → H2O2 + Glyoxalate in the cytosol. (S)-2-Hydroxy-acid:oxygen 2-oxidoreductase (EC 1.1.3.15), no gene assigned.
- NADH + Glyoxalate + H+ → NAD + Glycolate in the cytosol. Glycolate:NAD+ oxidoreductase (EC 1.1.1.26, 1.1.1.29), no gene assigned.
- H2O + 10-Formyltetrahydrofolate → Formate + H+ + Tetrahydrofolate in the cytosol. 10-Formyltetrahydrofolate amidohydrolase (EC 3.5.1.10), no gene assigned.
- NAD + Formate → NADH + CO2 in the cytosol. Formate:NAD+ oxidoreductase (EC 1.2.1.2), no gene assigned.
- NAD + Glycine + Tetrahydrofolate ⇌ NADH + CO2 + NH3 + 5-10-Methylenetetrahydrofolate in the cytosol. glycine synthase (EC 2.1.2.10), no gene assigned.
- H2O + 2-Phosphoglycolate → Phosphate + H+ + Glycolate in the cytosol. 2-Phosphoglycolate phosphohydrolase (EC 3.1.3.18), no gene assigned.
- Hydroxypyruvate ⇌ Tartronate semialdehyde in the cytosol. Hydroxypyruvate ketol-isomerase (EC 5.3.1.22), no gene assigned.
- NAD + 1,2-Ethanediol ⇌ NADH + H+ + Glycolaldehyde in the cytosol. Glycol:NAD+ oxidoreductase (EC 1.1.1.77), no gene assigned.
- H2O + NAD + Glycolaldehyde → NADH + 2 H+ + Glycolate in the cytosol. glycolaldehyde:NAD+ oxidoreductase (EC 1.2.1.21), no gene assigned.
- NADPH + H+ + Acetoacetyl-CoA → NADP + (R)-3-Hydroxybutanoyl-CoA in the cytosol. (R)-3-Hydroxybutanoyl-CoA:NADP+ oxidoreductase (EC 1.1.1.36), no gene assigned.
- (R)-3-Hydroxybutanoyl-CoA ⇌ H2O + Crotonyl-CoA in the cytosol. (3R)-3-Hydroxybutanoyl-CoA hydro-lyase (EC 4.2.1.55), no gene assigned.
- 2-Oxoglutarate + L-Glutamine + 2 H+ + 2 Reducedferredoxin → 2 L-Glutamate + 2 Oxidizedferredoxin in the cytosol. L-Glutamate:ferredoxin oxidoreductase (transaminating) (EC 1.4.7.1), no gene assigned.